One subsystem of Generated from BioCyc Pathway/Genome Database (bernardnguyen/RetSynth), a genome-scale metabolic model of an organism or community that the file does not name: 4 reactions and 7 genes.

1. TEICHOICSYN5-RXN, EC 2.4.1.52
   UDP-alpha-D-glucose + (Gro-P)n-Gro-P-ManNAc-GlcNAc-PP-undecaprenol -> [(2-Glc)-Gro-P]n-Gro-P-ManNAc-GlcNAc-PP-undecaprenol + UDP + H+  (CCO-CYTOSOL)
   Genes: BSU35730

2. 6.3.2.16-RXN
   2-O-D-alanyl-1-O-phosphatidylglycerol + [(2-Glc)-Gro-P]n-Gro-P-ManNAc-GlcNAc-PP-undecaprenol -> an L-1-phosphatidyl-sn-glycerol + a polyisoprenyl-major wall teichoic acid (B. subtilis 168)  (CCO-CYTOSOL)
   Genes: BSU38510

3. TEICHOICSYN8-RXN
   a polyisoprenyl-major wall teichoic acid (B. subtilis 168) + ditrans,octacis-undecaprenyldiphospho-N-acetyl-(N-acetylglucosaminyl)muramoyl-L-alanyl-gamma-D-glutamyl-meso-2,6-diaminopimeloyl-D-alanyl-D-alanine + H2O -> a peptidoglycan-major wall teichoic acid complex (B. subtilis 168) + di-trans,octa-cis-undecaprenyl phosphate + di-trans,octa-cis-undecaprenyl diphosphate + 2 H+  (CCO-CYTOSOL)
   Genes: (BSU35520) or (BSU35650) or (BSU35840)

4. RXN-18028, EC 3.6.3.40
   [(2-Glc)-Gro-P]n-Gro-P-ManNAc-GlcNAc-PP-undecaprenol [CCO-CYTOSOL] + ATP [CCO-CYTOSOL] + H2O [CCO-CYTOSOL] -> [(2-Glc)-Gro-P]n-Gro-P-ManNAc-GlcNAc-PP-undecaprenol [CCO-EXTRACELLULAR] + ADP [CCO-CYTOSOL] + phosphate [CCO-CYTOSOL] + H+ [CCO-CYTOSOL]
   Genes: BSU35700 and BSU35710

Subsystem: poly(glycerol phosphate) wall teichoic acid biosynthesis